AGORA2 Escherichia coli O104 H4 str Ec11 5604: Plant polysaccharide degradation
Organism: Escherichia coli O104 H4 str Ec11 5604
6 reactions and 6 genes.

1. UDP-apiose:apigenin 7-O-beta-D-glucoside 2-O-beta-D-apiofuranosyltransferase
   Apigenin 7-O-beta-D-glucoside + UDP-apiose ⇌ Apigenin 7-O-[beta-D-apiosyl-(1->2)-beta-D-glucoside] + H+ + UDP  (cytosol)
   Genes: BAE70_RS20570

2. ATP:L-arabinose 1-phosphotransferase
   L-arabinose + ATP ⇌ ADP + beta-L-Arabinose 1-phosphate  (cytosol)
   Genes: WP_000144117.1 or BAE70_RS15585

3. a-galactosidase (melibiose), EC 3.2.1.22
   H2O + Melibiose → D-Galactose + D-glucose  (cytosol)
   Genes: BAE70_RS16715
   MetaNetX MNXR93706

4. a-galactosidase (stachyose), EC 3.2.1.22
   H2O + Stachyose ⇌ D-Galactose + Raffinose  (cytosol)
   Genes: BAE70_RS16715
   MetaNetX MNXR35877

5. Raffinose galactohydrolase, EC 3.2.1.22
   H2O + Raffinose → D-Galactose + Sucrose  (cytosol)
   Genes: BAE70_RS16715
   MetaNetX MNXR32322

6. sucrose hydrolyzing enzyme, EC 3.2.1.26
   H2O + Sucrose → D-Fructose + D-glucose  (cytosol)
   Genes: WP_000649004.1 or BAE70_RS22125
   MetaNetX MNXR93687

Genes: BAE70_RS20570, WP_000144117.1, BAE70_RS15585, BAE70_RS16715, WP_000649004.1, BAE70_RS22125